A KEGG organism pathway
Organism: Corynebacterium kroppenstedtii (Prokaryotes > Bacteria > Actinomycetota > Corynebacterium) (part 3 of 5)
Projected from a reference pathway through KEGG orthologs, so not all of it need apply to this organism.

Reaction sequence 44 (genes listed for only part of it):
Step 2: Precorrin 2 <=> Sirohydrochlorin. Reaction R03947. No gene is listed for this step.
Step 3: Sirohydrochlorin <=> Cobalt-sirohydrochlorin. Sirohydrochlorin + Cobalt ion <=> Cobalt-sirohydrochlorin + 2 H+ (R05807, EC 4.99.1.3). Catalysed by sirohydrochlorin cobaltochelatase: ckrop_0807.
Step 4: Cobalt-sirohydrochlorin <=> Cobalt-factor III. Cobalt-sirohydrochlorin + S-Adenosyl-L-methionine <=> Cobalt-factor III + S-Adenosyl-L-homocysteine (R05808, EC 2.1.1.151). Catalysed by precorrin-2/cobalt-factor-2 C20-methyltransferase: cobI.
Step 5: Cobalt-factor III <=> Cobalt-precorrin 4. S-Adenosyl-L-methionine + Cobalt-factor III + Reduced acceptor <=> S-Adenosyl-L-homocysteine + Cobalt-precorrin 4 + Acceptor (R11580, EC 2.1.1.272). Catalysed by precorrin-3B C17-methyltransferase / cobalt-factor III methyltransferase: cobJ.
Step 6: Cobalt-precorrin 4 <=> Cobalt-precorrin 5A. Cobalt-precorrin 4 + S-Adenosyl-L-methionine <=> Cobalt-precorrin 5A + S-Adenosyl-L-homocysteine (R05810, EC 2.1.1.271). Catalysed by precorrin-4/cobalt-precorrin-4 C11-methyltransferase: cobM.
Step 7: Cobalt-precorrin 5A <=> Cobalt-precorrin 5B. Reaction R07772. No gene is listed for this step.
Step 8: Cobalt-precorrin 5B <=> Cobalt-precorrin 6. Reaction R07773. No gene is listed for this step.
Step 9: Cobalt-precorrin 6 <=> Cobalt-dihydro-precorrin 6. Cobalt-precorrin 6 + NADH + H+ <=> Cobalt-dihydro-precorrin 6 + NAD+ (R05812, EC 1.3.1.106). Catalysed by precorrin-6A/cobalt-precorrin-6A reductase: cobK.
Step 10: Cobalt-dihydro-precorrin 6 <=> Cobalt-precorrin 7. Cobalt-dihydro-precorrin 6 + S-Adenosyl-L-methionine <=> Cobalt-precorrin 7 + S-Adenosyl-L-homocysteine + CO2 (R07774, EC 2.1.1.196). Catalysed by precorrin-6B C5,15-methyltransferase / cobalt-precorrin-6B C5,C15-methyltransferase: cobL.
Step 11: Cobalt-precorrin 7 <=> Cobalt-precorrin 8. Cobalt-precorrin 7 + S-Adenosyl-L-methionine <=> Cobalt-precorrin 8 + S-Adenosyl-L-homocysteine (R07775, EC 2.1.1.289). Catalysed by precorrin-6B C5,15-methyltransferase / cobalt-precorrin-6B C5,C15-methyltransferase: cobL.
Step 12: Cobalt-precorrin 8 <=> Cobyrinate (R05814, EC 5.4.99.60). Catalysed by precorrin-8X/cobalt-precorrin-8 methylmutase: cobH.
Step 13: Cobyrinate <=> Cob(II)yrinate a,c diamide. Cobyrinate + 2 L-Glutamine + 2 ATP + 2 H2O <=> Cob(II)yrinate a,c diamide + 2 L-Glutamate + 2 ADP + 2 Orthophosphate (R05815, EC 6.3.5.11). Catalysed by cobyrinic acid a,c-diamide synthase: cobB.

Reaction sequence 45 (genes listed for only part of it):
Step 1: 5-Phospho-alpha-D-ribose 1-diphosphate <=> 1-(5-Phospho-D-ribosyl)-ATP. 1-(5-Phospho-D-ribosyl)-ATP + Diphosphate <=> ATP + 5-Phospho-alpha-D-ribose 1-diphosphate (R01071, EC 2.4.2.17). Catalysed by ATP phosphoribosyltransferase: ckrop_0916.
Step 2: 1-(5-Phospho-D-ribosyl)-ATP <=> Phosphoribosyl-AMP. 1-(5-Phospho-D-ribosyl)-ATP + H2O <=> Phosphoribosyl-AMP + Diphosphate (R04035, EC 3.6.1.31). Catalysed by phosphoribosyl-ATP pyrophosphohydrolase: hisE2 (ckrop_0917).
Step 3: Phosphoribosyl-AMP <=> 5-(5-Phospho-D-ribosylaminoformimino)-1-(5-phosphoribosyl)-imidazole-4-carboxamide. Reaction R04037. No gene is listed for this step.
Step 4: 5-(5-Phospho-D-ribosylaminoformimino)-1-(5-phosphoribosyl)-imidazole-4-carboxamide <=> N-(5'-Phospho-D-1'-ribulosylformimino)-5-amino-1-(5''-phospho-D-ribosyl)-4-imidazolecarboxamide (R04640, EC 5.3.1.16). Catalysed by phosphoribosyl isomerase A: ckrop_0791.
Step 5: N-(5'-Phospho-D-1'-ribulosylformimino)-5-amino-1-(5''-phospho-D-ribosyl)-4-imidazolecarboxamide <=> D-erythro-1-(Imidazol-4-yl)glycerol 3-phosphate. N-(5'-Phospho-D-1'-ribulosylformimino)-5-amino-1-(5''-phospho-D-ribosyl)-4-imidazolecarboxamide + L-Glutamine <=> D-erythro-1-(Imidazol-4-yl)glycerol 3-phosphate + 1-(5'-Phosphoribosyl)-5-amino-4-imidazolecarboxamide + L-Glutamate (R04558, EC 4.3.2.10). Catalysed by imidazole glycerol-phosphate synthase subunit HisH: ckrop_0790.
Step 6: D-erythro-1-(Imidazol-4-yl)glycerol 3-phosphate <=> 3-(Imidazol-4-yl)-2-oxopropyl phosphate. D-erythro-1-(Imidazol-4-yl)glycerol 3-phosphate <=> 3-(Imidazol-4-yl)-2-oxopropyl phosphate + H2O (R03457, EC 4.2.1.19). Catalysed by imidazoleglycerol-phosphate dehydratase: ckrop_0789.
Step 7: 3-(Imidazol-4-yl)-2-oxopropyl phosphate <=> L-Histidinol phosphate. L-Histidinol phosphate + 2-Oxoglutarate <=> 3-(Imidazol-4-yl)-2-oxopropyl phosphate + L-Glutamate (R03243, EC 2.6.1.9). Catalysed by histidinol-phosphate aminotransferase: ckrop_0192, ckrop_0681, ckrop_0788.
Step 8: L-Histidinol phosphate <=> L-Histidinol. L-Histidinol phosphate + H2O <=> L-Histidinol + Orthophosphate (R03013, EC 3.1.3.15). Catalysed by histidinol-phosphatase: ckrop_1443.
Step 9: L-Histidinol <=> L-Histidinal. L-Histidinol + NAD+ <=> L-Histidinal + NADH + H+ (R03012, EC 1.1.1.23). Catalysed by histidinol dehydrogenase: ckrop_0787.
Step 10: L-Histidinal <=> L-Histidine. L-Histidinal + H2O + NAD+ <=> L-Histidine + NADH + H+ (R01163, EC 1.1.1.23). Catalysed by histidinol dehydrogenase: ckrop_0787.

Reaction sequence 46 (genes listed for only part of it):
Step 1: L-Glutamate <=> L-Glutamyl-tRNA(Glu). tRNA(Glu) + L-Glutamate + ATP <=> L-Glutamyl-tRNA(Glu) + Diphosphate + AMP (R05578, EC 6.1.1.17). Catalysed by glutamyl-tRNA synthetase: ckrop_0170, ckrop_1227.
Step 2: L-Glutamyl-tRNA(Glu) <=> (S)-4-Amino-5-oxopentanoate. Reaction R04109 (ckrop_1912), as in step 1 of reaction sequence 10.
Step 3: (S)-4-Amino-5-oxopentanoate <=> 5-Aminolevulinate. Reaction R02272 (ckrop_1905), as in step 2 of reaction sequence 10.
Step 4: 5-Aminolevulinate <=> Porphobilinogen. Reaction R00036 (hemB), as in step 3 of reaction sequence 10.
Step 5: Porphobilinogen <=> Hydroxymethylbilane. Reaction R00084 (hemC), as in step 4 of reaction sequence 10.
Step 6: Hydroxymethylbilane <=> Uroporphyrinogen III. Reaction R03165 (ckrop_1910), as in step 5 of reaction sequence 10.
Step 7: Uroporphyrinogen III <=> Coproporphyrinogen III. Reaction R03197 (ckrop_1049), as in step 6 of reaction sequence 10.
Step 8: Coproporphyrinogen III <=> Protoporphyrinogen IX. Reaction R03220 or R06895. No gene is listed for this step.
Step 9: Protoporphyrinogen IX <=> Protoporphyrin. Protoporphyrinogen IX + 3 Oxygen <=> Protoporphyrin + 3 Hydrogen peroxide (R03222, EC 1.3.3.4). Catalysed by protoporphyrinogen/coproporphyrinogen III oxidase: ckrop_1048.
Step 10: Protoporphyrin <=> Heme. Protoporphyrin + Fe2+ <=> Heme + 2 H+ (R00310, EC 4.98.1.1). Catalysed by protoporphyrin/coproporphyrin ferrochelatase: ckrop_0936.

Reaction sequence 47 (genes listed for only part of it):
Step 1: GTP <=> 2,5-Diamino-6-(5-phospho-D-ribosylamino)pyrimidin-4(3H)-one. GTP + 4 H2O <=> Formate + 2,5-Diamino-6-(5-phospho-D-ribosylamino)pyrimidin-4(3H)-one + 2 Orthophosphate (R00425, EC 3.5.4.25). Catalysed by 3,4-dihydroxy 2-butanone 4-phosphate synthase / GTP cyclohydrolase II: ckrop_0976.
Step 2: 2,5-Diamino-6-(5-phospho-D-ribosylamino)pyrimidin-4(3H)-one <=> 5-Amino-6-(5'-phosphoribosylamino)uracil. 2,5-Diamino-6-(5-phospho-D-ribosylamino)pyrimidin-4(3H)-one + H2O <=> 5-Amino-6-(5'-phosphoribosylamino)uracil + Ammonia (R03459, EC 3.5.4.26). Catalysed by diaminohydroxyphosphoribosylaminopyrimidine deaminase / 5-amino-6-(5-phosphoribosylamino)uracil reductase: ribD (ckrop_0978).
Step 3: 5-Amino-6-(5'-phosphoribosylamino)uracil <=> 5-Amino-6-(5'-phospho-D-ribitylamino)uracil. 5-Amino-6-(5'-phospho-D-ribitylamino)uracil + NADP+ <=> 5-Amino-6-(5'-phosphoribosylamino)uracil + NADPH + H+ (R03458, EC 1.1.1.193). Catalysed by diaminohydroxyphosphoribosylaminopyrimidine deaminase / 5-amino-6-(5-phosphoribosylamino)uracil reductase: ribD.
Step 4: 5-Amino-6-(5'-phospho-D-ribitylamino)uracil <=> 5-Amino-6-(1-D-ribitylamino)uracil. Reaction R07280. No gene is listed for this step.
Step 5: New starting compound: D-Ribulose 5-phosphate <=> L-3,4-Dihydroxybutan-2-one 4-phosphate. D-Ribulose 5-phosphate <=> L-3,4-Dihydroxybutan-2-one 4-phosphate + Formate (R07281, EC 4.1.99.12). Catalysed by 3,4-dihydroxy 2-butanone 4-phosphate synthase / GTP cyclohydrolase II: ckrop_0976.
Step 6: 5-Amino-6-(1-D-ribitylamino)uracil + L-3,4-Dihydroxybutan-2-one 4-phosphate <=> 6,7-Dimethyl-8-(D-ribityl)lumazine. 5-Amino-6-(1-D-ribitylamino)uracil + L-3,4-Dihydroxybutan-2-one 4-phosphate <=> 6,7-Dimethyl-8-(D-ribityl)lumazine + 2 H2O + Orthophosphate (R04457, EC 2.5.1.78). Catalysed by 6,7-dimethyl-8-ribityllumazine synthase: ribH (ckrop_0975).
Step 7: 6,7-Dimethyl-8-(D-ribityl)lumazine <=> Riboflavin. 2 6,7-Dimethyl-8-(D-ribityl)lumazine <=> Riboflavin + 5-Amino-6-(1-D-ribitylamino)uracil (R00066, EC 2.5.1.9). Catalysed by riboflavin synthase: ckrop_0977.
Step 8: Riboflavin <=> FMN. ATP + Riboflavin <=> ADP + FMN (R00549, EC 2.7.1.26). Catalysed by riboflavin kinase / FMN adenylyltransferase: ckrop_1136.
Step 9: FMN <=> FAD. ATP + FMN <=> Diphosphate + FAD (R00161, EC 2.7.7.2). Catalysed by riboflavin kinase / FMN adenylyltransferase: ckrop_1136.

Reaction sequence 48 (genes listed for only part of it):
Step 1: Chorismate <=> Isochorismate (R01717, EC 5.4.4.2). Catalysed by isochorismate synthase: menF (ckrop_1228).
Step 2: Isochorismate <=> 2-Succinyl-5-enolpyruvyl-6-hydroxy-3-cyclohexene-1-carboxylate. Isochorismate + 2-Oxoglutarate <=> 2-Succinyl-5-enolpyruvyl-6-hydroxy-3-cyclohexene-1-carboxylate + CO2 (R08165, EC 2.2.1.9). Catalysed by 2-succinyl-5-enolpyruvyl-6-hydroxy-3-cyclohexene-1-carboxylate synthase: ckrop_1886.
Step 3: 2-Succinyl-5-enolpyruvyl-6-hydroxy-3-cyclohexene-1-carboxylate <=> (1R,6R)-6-Hydroxy-2-succinylcyclohexa-2,4-diene-1-carboxylate. Reaction R08166. No gene is listed for this step.
Step 4: (1R,6R)-6-Hydroxy-2-succinylcyclohexa-2,4-diene-1-carboxylate <=> 2-Succinylbenzoate. 2-Succinylbenzoate + H2O <=> (1R,6R)-6-Hydroxy-2-succinylcyclohexa-2,4-diene-1-carboxylate (R04031, EC 4.2.1.113). Catalysed by o-succinylbenzoate synthase: ckrop_1887.
Step 5: 2-Succinylbenzoate <=> 2-Succinylbenzoyl-CoA. ATP + 2-Succinylbenzoate + CoA <=> AMP + Diphosphate + 2-Succinylbenzoyl-CoA (R04030, EC 6.2.1.26). Catalysed by o-succinylbenzoate---CoA ligase: ckrop_1893.
Step 6: 2-Succinylbenzoyl-CoA <=> 1,4-Dihydroxy-2-naphthoyl-CoA. 2-Succinylbenzoyl-CoA <=> 1,4-Dihydroxy-2-naphthoyl-CoA + H2O (R07263, EC 4.1.3.36). Catalysed by naphthoate synthase: ckrop_1888.
Step 7: 1,4-Dihydroxy-2-naphthoyl-CoA <=> 1,4-Dihydroxy-2-naphthoate. 1,4-Dihydroxy-2-naphthoyl-CoA + H2O <=> 1,4-Dihydroxy-2-naphthoate + CoA (R07262, EC 3.1.2.28). Catalysed by 1,4-dihydroxy-2-naphthoyl-CoA hydrolase: ckrop_0878.
Step 8: 1,4-Dihydroxy-2-naphthoate + all-trans-Polyprenyl diphosphate <=> Demethylmenaquinol. all-trans-Polyprenyl diphosphate + 1,4-Dihydroxy-2-naphthoate <=> Demethylmenaquinol + Diphosphate + CO2 (R10757, EC 2.5.1.74). Catalysed by 1,4-dihydroxy-2-naphthoate polyprenyltransferase: ckrop_1895.
Step 9: Demethylmenaquinol <=> Menaquinol. Demethylmenaquinol + S-Adenosyl-L-methionine <=> Menaquinol + S-Adenosyl-L-homocysteine (R09736, EC 2.1.1.163). Catalysed by demethylmenaquinone methyltransferase / 2-methoxy-6-polyprenyl-1,4-benzoquinol methylase: ckrop_1883.

Reaction sequence 49 (genes listed for only part of it):
Step 1: Phosphoenolpyruvate + D-Erythrose 4-phosphate <=> 2-Dehydro-3-deoxy-D-arabino-heptonate 7-phosphate. Phosphoenolpyruvate + D-Erythrose 4-phosphate + H2O <=> 2-Dehydro-3-deoxy-D-arabino-heptonate 7-phosphate + Orthophosphate (R01826, EC 2.5.1.54). Catalysed by 3-deoxy-7-phosphoheptulonate synthase: aroF (ckrop_0566), ckrop_0725.
Step 2: 2-Dehydro-3-deoxy-D-arabino-heptonate 7-phosphate <=> 3-Dehydroquinate. 2-Dehydro-3-deoxy-D-arabino-heptonate 7-phosphate <=> 3-Dehydroquinate + Orthophosphate (R03083, EC 4.2.3.4). Catalysed by 3-dehydroquinate synthase: ckrop_0999.
Step 3: 3-Dehydroquinate <=> 3-Dehydroshikimate. 3-Dehydroquinate <=> 3-Dehydroshikimate + H2O (R03084, EC 4.2.1.10). Catalysed by 3-dehydroquinate dehydratase II: ckrop_0998.
Step 4: 3-Dehydroshikimate <=> Shikimate. Reaction R02413. No gene is listed for this step.
Step 5: Shikimate <=> Shikimate 3-phosphate. ATP + Shikimate <=> ADP + Shikimate 3-phosphate (R02412, EC 2.7.1.71). Catalysed by shikimate kinase: ckrop_1000.
Step 6: Shikimate 3-phosphate <=> 5-O-(1-Carboxyvinyl)-3-phosphoshikimate. Phosphoenolpyruvate + Shikimate 3-phosphate <=> Orthophosphate + 5-O-(1-Carboxyvinyl)-3-phosphoshikimate (R03460, EC 2.5.1.19). Catalysed by 3-phosphoshikimate 1-carboxyvinyltransferase: ckrop_1492.
Step 7: 5-O-(1-Carboxyvinyl)-3-phosphoshikimate <=> Chorismate. 5-O-(1-Carboxyvinyl)-3-phosphoshikimate <=> Chorismate + Orthophosphate (R01714, EC 4.2.3.5). Catalysed by chorismate synthase: ckrop_1001.

Reaction sequence 50:
Step 1: Chorismate <=> Anthranilate. Chorismate + Ammonia <=> Anthranilate + Pyruvate + H2O (R00985, EC 4.1.3.27). Catalysed by anthranilate synthase component I: trpE (ckrop_0793). Alternatively: Chorismate + L-Glutamine <=> Anthranilate + Pyruvate + L-Glutamate (R00986, EC 4.1.3.27). Catalysed by anthranilate synthase component I: trpE.
Step 2: Anthranilate <=> N-(5-Phospho-D-ribosyl)anthranilate. N-(5-Phospho-D-ribosyl)anthranilate + Diphosphate <=> Anthranilate + 5-Phospho-alpha-D-ribose 1-diphosphate (R01073, EC 2.4.2.18). Catalysed by anthranilate phosphoribosyltransferase: ckrop_0710.
Step 3: N-(5-Phospho-D-ribosyl)anthranilate <=> 1-(2-Carboxyphenylamino)-1-deoxy-D-ribulose 5-phosphate (R03509, EC 5.3.1.24). Catalysed by phosphoribosyl isomerase A: ckrop_0791.
Step 4: 1-(2-Carboxyphenylamino)-1-deoxy-D-ribulose 5-phosphate <=> Indoleglycerol phosphate. 1-(2-Carboxyphenylamino)-1-deoxy-D-ribulose 5-phosphate <=> Indoleglycerol phosphate + CO2 + H2O (R03508, EC 4.1.1.48). Catalysed by indole-3-glycerol phosphate synthase: ckrop_0795.
Step 5: Indoleglycerol phosphate <=> L-Tryptophan. L-Serine + Indoleglycerol phosphate <=> L-Tryptophan + D-Glyceraldehyde 3-phosphate + H2O (R02722, EC 4.2.1.20). Catalysed by tryptophan synthase alpha chain: ckrop_0797; tryptophan synthase beta chain: ckrop_0796.

Reaction sequence 51:
Step 1: L-Glutamine <=> Carbamoyl phosphate. 2 ATP + L-Glutamine + HCO3- + H2O <=> 2 ADP + Orthophosphate + L-Glutamate + Carbamoyl phosphate (R00575, EC 6.3.5.5). Catalysed by carbamoyl-phosphate synthase large subunit: ckrop_0990; carbamoyl-phosphate synthase small subunit: carA (ckrop_0991).
Step 2: Carbamoyl phosphate <=> N-Carbamoyl-L-aspartate. Carbamoyl phosphate + L-Aspartate <=> Orthophosphate + N-Carbamoyl-L-aspartate (R01397, EC 2.1.3.2). Catalysed by aspartate carbamoyltransferase catalytic subunit: pyrB (ckrop_3001).
Step 3: N-Carbamoyl-L-aspartate <=> (S)-Dihydroorotate. (S)-Dihydroorotate + H2O <=> N-Carbamoyl-L-aspartate (R01993, EC 3.5.2.3). Catalysed by dihydroorotase: ckrop_0992.
Step 4: (S)-Dihydroorotate <=> Orotate. (S)-Dihydroorotate + Quinone <=> Orotate + Hydroquinone (R01868, EC 1.3.5.2). Catalysed by dihydroorotate dehydrogenase: pyrD (ckrop_0923).
Step 5: Orotate + 5-Phospho-alpha-D-ribose 1-diphosphate <=> Orotidine 5'-phosphate. Orotidine 5'-phosphate + Diphosphate <=> Orotate + 5-Phospho-alpha-D-ribose 1-diphosphate (R01870, EC 2.4.2.10). Catalysed by orotate phosphoribosyltransferase: ckrop_0302.
Step 6: Orotidine 5'-phosphate <=> UMP. Orotidine 5'-phosphate <=> UMP + CO2 (R00965, EC 4.1.1.23). Catalysed by orotidine-5'-phosphate decarboxylase: ckrop_0989.

Reaction sequence 52 (genes listed for only part of it):
Step 1: Sulfur-carrier protein <=> Adenylyl-[sulfur-carrier protein]. Reaction R07459. No gene is listed for this step.
Step 2: Adenylyl-[sulfur-carrier protein] <=> Thiocarboxy-[sulfur-carrier protein]. Reaction R07461. No gene is listed for this step.
Step 3: New starting compound: Glycine <=> Iminoglycine. Glycine + Oxygen <=> Iminoglycine + Hydrogen peroxide (R07463, EC 1.4.3.19). Catalysed by glycine oxidase: thiO (ckrop_1717).
Step 4: 1-Deoxy-D-xylulose 5-phosphate + Iminoglycine + Thiocarboxy-[sulfur-carrier protein] <=> 2-[(2R,5Z)-2-Carboxy-4-methylthiazol-5(2H)-ylidene]ethyl phosphate. 1-Deoxy-D-xylulose 5-phosphate + Iminoglycine + Thiocarboxy-[sulfur-carrier protein] <=> 2-[(2R,5Z)-2-Carboxy-4-methylthiazol-5(2H)-ylidene]ethyl phosphate + Sulfur-carrier protein + 2 H2O (R10247, EC 2.8.1.10). Catalysed by thiazole synthase: thiG (ckrop_1715).
Step 5: 2-[(2R,5Z)-2-Carboxy-4-methylthiazol-5(2H)-ylidene]ethyl phosphate <=> 2-(2-Carboxy-4-methylthiazol-5-yl)ethyl phosphate. Reaction R09977. No gene is listed for this step.
Step 6: New starting compound: Aminoimidazole ribotide <=> 4-Amino-2-methyl-5-(phosphooxymethyl)pyrimidine. Aminoimidazole ribotide + S-Adenosyl-L-methionine <=> 4-Amino-2-methyl-5-(phosphooxymethyl)pyrimidine + 5'-Deoxyadenosine + L-Methionine + Formate + CO (R03472, EC 4.1.99.17). Catalysed by phosphomethylpyrimidine synthase: ckrop_1709.
Step 7: 4-Amino-2-methyl-5-(phosphooxymethyl)pyrimidine <=> 4-Amino-5-hydroxymethyl-2-methylpyrimidine diphosphate. ATP + 4-Amino-2-methyl-5-(phosphooxymethyl)pyrimidine <=> ADP + 4-Amino-5-hydroxymethyl-2-methylpyrimidine diphosphate (R04509, EC 2.7.4.7). Catalysed by hydroxymethylpyrimidine/phosphomethylpyrimidine kinase: thiD (ckrop_1703).
Step 8: 4-Amino-5-hydroxymethyl-2-methylpyrimidine diphosphate + 2-(2-Carboxy-4-methylthiazol-5-yl)ethyl phosphate <=> Thiamin monophosphate. 4-Amino-5-hydroxymethyl-2-methylpyrimidine diphosphate + 2-(2-Carboxy-4-methylthiazol-5-yl)ethyl phosphate <=> Thiamin monophosphate + Diphosphate + CO2 (R10712, EC 2.5.1.3). Catalysed by thiamine-phosphate pyrophosphorylase: ckrop_1710.
Step 9: Thiamin monophosphate <=> Thiamin diphosphate. ATP + Thiamin monophosphate <=> ADP + Thiamin diphosphate (R00617, EC 2.7.4.16). Catalysed by thiamine-monophosphate kinase: ckrop_1206.

Reaction sequence 53 (genes listed for only part of it):
Step 1: Oxaloacetate + Propanoyl-CoA <=> 2-Methylcitrate. Reaction R00931. No gene is listed for this step.
Step 2: 2-Methylcitrate <=> 2-Methyl-trans-aconitate. Reaction R11263. No gene is listed for this step.
Step 3: 2-Methyl-trans-aconitate <=> (Z)-But-2-ene-1,2,3-tricarboxylate. Reaction R11264. No gene is listed for this step.
Step 4: (Z)-But-2-ene-1,2,3-tricarboxylate <=> (2S,3R)-3-Hydroxybutane-1,2,3-tricarboxylate. (2S,3R)-3-Hydroxybutane-1,2,3-tricarboxylate <=> (Z)-But-2-ene-1,2,3-tricarboxylate + H2O (R04425, EC 4.2.1.99). Catalysed by aconitate hydratase A / 2-methylisocitrate dehydratase: acn.
Step 5: (2S,3R)-3-Hydroxybutane-1,2,3-tricarboxylate <=> Succinate. (2S,3R)-3-Hydroxybutane-1,2,3-tricarboxylate <=> Pyruvate + Succinate (R00409, EC 4.1.3.30). Catalysed by isocitrate/methylisocitrate lyase: aceA.
Step 6: Succinate <=> Fumarate. Reaction R02164 (sdhA, sdhB, sdhC), as in step 8 of reaction sequence 1.
Step 7: Fumarate <=> (S)-Malate. Reaction R01082 (fum), as in step 9 of reaction sequence 1.
Step 8: (S)-Malate <=> Oxaloacetate. Reaction R00342 (mdh), as in step 10 of reaction sequence 1. Alternatively: Reaction R00361 (mqo), as in step 10 of reaction sequence 1.

Reaction sequence 54 (genes listed for only part of it):
Step 1: D-Glucose 1-phosphate <=> ADP-glucose. ATP + D-Glucose 1-phosphate <=> Diphosphate + ADP-glucose (R00948, EC 2.7.7.27). Catalysed by glucose-1-phosphate adenylyltransferase: ckrop_0641.
Step 2: ADP-glucose <=> Amylose. Reaction R02421. No gene is listed for this step.
Step 3: Amylose <=> Starch (R02110, EC 2.4.1.18). Catalysed by 1,4-alpha-glucan branching enzyme: ckrop_1268.
Step 4: Starch <=> Maltodextrin. Starch + n H2O <=> (n+1) Maltodextrin (R11261, EC 3.2.1.68). Catalysed by isoamylase: ckrop_0780.
Step 5: Maltodextrin <=> 1-alpha-D-[(1->4)-alpha-D-Glucosyl](n-1)-alpha-D-glucopyranoside (R01824, EC 5.4.99.15). Catalysed by (1->4)-alpha-D-glucan 1-alpha-D-glucosylmutase: treY (ckrop_0775).
Step 6: 1-alpha-D-[(1->4)-alpha-D-Glucosyl](n-1)-alpha-D-glucopyranoside <=> alpha,alpha-Trehalose. 1-alpha-D-[(1->4)-alpha-D-Glucosyl](n-1)-alpha-D-glucopyranoside + H2O <=> alpha,alpha-Trehalose + Maltodextrin (R11256, EC 3.2.1.141). Catalysed by maltooligosyltrehalose trehalohydrolase: treZ (ckrop_0768).

Reaction sequence 55 (genes listed for only part of it):
Step 1: AMP <=> IMP. Reaction R00181. No gene is listed for this step.
Step 2: IMP <=> Inosine. IMP + H2O <=> Inosine + Orthophosphate (R01126, EC 3.1.3.5). Catalysed by 5'-nucleotidase: ckrop_1301.
Step 3: From the substrate of step 1: AMP <=> Adenosine. AMP + H2O <=> Adenosine + Orthophosphate (R00183, EC 3.1.3.5). Catalysed by 5'-nucleotidase: ckrop_1301.
Step 4: Adenosine <=> Inosine. Adenosine + H2O <=> Inosine + Ammonia (R01560, EC 3.5.4.4). Catalysed by adenosine deaminase: ckrop_1555; purine-nucleoside/S-methyl-5'-thioadenosine phosphorylase / adenosine deaminase: ckrop_0751.
Step 5: Inosine <=> Hypoxanthine. Inosine + Orthophosphate <=> Hypoxanthine + alpha-D-Ribose 1-phosphate (R01863, EC 2.4.2.1). Catalysed by purine-nucleoside phosphorylase: deoD (ckrop_0402); purine-nucleoside/S-methyl-5'-thioadenosine phosphorylase / adenosine deaminase: ckrop_0751.
Step 6: Hypoxanthine <=> Xanthine. Reaction R01768 or R01769. No gene is listed for this step.
Step 7: Xanthine <=> Urate. Reaction R02103 or R02107. No gene is listed for this step.

Reaction sequence 56:
Step 1: Chorismate <=> Prephenate (R01715, EC 5.4.99.5). Catalysed by chorismate mutase: ckrop_0470.
Step 2: Prephenate <=> Phenylpyruvate. Prephenate <=> Phenylpyruvate + H2O + CO2 (R01373, EC 4.2.1.51). Catalysed by prephenate dehydratase: ckrop_0119.
Step 3: Phenylpyruvate <=> L-Phenylalanine. L-Phenylalanine + 2-Oxoglutarate <=> Phenylpyruvate + L-Glutamate (R00694, EC 2.6.1.9). Catalysed by histidinol-phosphate aminotransferase: ckrop_0192, ckrop_0681, ckrop_0788.

Reaction sequence 57:
Step 1: Chorismate <=> Prephenate. Reaction R01715 (ckrop_0470), as in step 1 of reaction sequence 56.
Step 2: Prephenate <=> 3-(4-Hydroxyphenyl)pyruvate. Prephenate + NAD+ <=> 3-(4-Hydroxyphenyl)pyruvate + CO2 + NADH + H+ (R01728, EC 1.3.1.12). Catalysed by prephenate dehydrogenase: ckrop_0197.
Step 3: 3-(4-Hydroxyphenyl)pyruvate <=> L-Tyrosine. L-Tyrosine + 2-Oxoglutarate <=> 3-(4-Hydroxyphenyl)pyruvate + L-Glutamate (R00734, EC 2.6.1.9). Catalysed by histidinol-phosphate aminotransferase: ckrop_0192, ckrop_0681, ckrop_0788.

Reaction sequence 58 (genes listed for only part of it):
Step 1: L-Valine <=> 3-Methyl-2-oxobutanoic acid. Reaction R01214 (ckrop_0701), as in step 5 of reaction sequence 4.
Step 2: 3-Methyl-2-oxobutanoic acid <=> 2-Dehydropantoate. 5,10-Methylenetetrahydrofolate + 3-Methyl-2-oxobutanoic acid + H2O <=> Tetrahydrofolate + 2-Dehydropantoate (R01226, EC 2.1.2.11). Catalysed by 3-methyl-2-oxobutanoate hydroxymethyltransferase: ckrop_0688.
Step 3: 2-Dehydropantoate <=> (R)-Pantoate. Reaction R02472. No gene is listed for this step.
Step 4: New starting compound: L-Aspartate <=> beta-Alanine. Reaction R00489. No gene is listed for this step.
Step 5: (R)-Pantoate + beta-Alanine <=> Pantothenate. ATP + (R)-Pantoate + beta-Alanine <=> AMP + Diphosphate + Pantothenate (R02473, EC 6.3.2.1). Catalysed by pantoate--beta-alanine ligase: ckrop_1645.

Reaction sequence 59 (genes listed for only part of it):
Step 1: Sulfate <=> Adenylyl sulfate. ATP + Sulfate <=> Diphosphate + Adenylyl sulfate (R00529, EC 2.7.7.4). Catalysed by sulfate adenylyltransferase subunit 1: ckrop_1690; sulfate adenylyltransferase subunit 2: ckrop_1691.
Step 2: Adenylyl sulfate <=> 3'-Phosphoadenylyl sulfate. Reaction R00509. No gene is listed for this step.
Step 3: 3'-Phosphoadenylyl sulfate <=> Sulfite. Thioredoxin + 3'-Phosphoadenylyl sulfate <=> Thioredoxin disulfide + Sulfite + Adenosine 3',5'-bisphosphate (R02021, EC 1.8.4.8). Catalysed by phosphoadenosine phosphosulfate reductase: ckrop_1692.
Step 4: Sulfite <=> Hydrogen sulfide. Hydrogen sulfide + 6 Oxidized ferredoxin + 3 H2O <=> Sulfite + 6 Reduced ferredoxin + 6 H+ (R00859, EC 1.8.7.1). Catalysed by sulfite reductase (ferredoxin): ckrop_1693.

Reaction sequence 60 (genes listed for only part of it):
Step 1: Pyruvate <=> (R)-2-Methylmalate. Reaction R07399. No gene is listed for this step.
Step 2: (R)-2-Methylmalate <=> 2-Methylmaleate. (R)-2-Methylmalate <=> 2-Methylmaleate + H2O (R03896, EC 4.2.1.35). Catalysed by 3-isopropylmalate/(R)-2-methylmalate dehydratase large subunit: ckrop_1211; 3-isopropylmalate/(R)-2-methylmalate dehydratase small subunit: ckrop_1210.
Step 3: 2-Methylmaleate <=> D-erythro-3-Methylmalate. 2-Methylmaleate + H2O <=> D-erythro-3-Methylmalate (R03898, EC 4.2.1.35). Catalysed by 3-isopropylmalate/(R)-2-methylmalate dehydratase large subunit: ckrop_1211; 3-isopropylmalate/(R)-2-methylmalate dehydratase small subunit: ckrop_1210.
Step 4: D-erythro-3-Methylmalate <=> 2-Oxobutanoate. 2-Oxobutanoate + CO2 + NADH + H+ <=> D-erythro-3-Methylmalate + NAD+ (R00994, EC 1.1.1.85). Catalysed by 3-isopropylmalate dehydrogenase: ckrop_1234.

Reaction sequence 61 (genes listed for only part of it):
Step 1: L-Methionine <=> S-Adenosyl-L-methionine. Orthophosphate + Diphosphate + S-Adenosyl-L-methionine <=> ATP + L-Methionine + H2O (R00177, EC 2.5.1.6). Catalysed by S-adenosylmethionine synthetase: ckrop_0984.
Step 2: S-Adenosyl-L-methionine <=> S-Adenosyl-L-homocysteine. Reaction R10404. No gene is listed for this step.
Step 3: S-Adenosyl-L-homocysteine <=> S-Ribosyl-L-homocysteine. S-Adenosyl-L-homocysteine + H2O <=> S-Ribosyl-L-homocysteine + Adenine (R00194, EC 3.2.2.9). Catalysed by adenosylhomocysteine nucleosidase: ckrop_1508.
Step 4: S-Ribosyl-L-homocysteine <=> L-Homocysteine. S-Ribosyl-L-homocysteine <=> (S)-4,5-Dihydroxypentane-2,3-dione + L-Homocysteine (R01291, EC 4.4.1.21). Catalysed by S-ribosylhomocysteine lyase: ckrop_1509.
Step 5: L-Homocysteine <=> L-Cystathionine. Reaction R10305. No gene is listed for this step.
Step 6: L-Cystathionine <=> L-Cysteine. Reaction R01001. No gene is listed for this step.

Reaction sequence 62 (genes listed for only part of it):
Step 1: Betaine <=> N,N-Dimethylglycine. Reaction R13016. No gene is listed for this step.
Step 2: N,N-Dimethylglycine <=> Sarcosine. Reaction R01564 or R01565 or R13028. No gene is listed for this step.
Step 3: Sarcosine <=> Glycine. Sarcosine + H2O + Oxygen <=> Glycine + Formaldehyde + Hydrogen peroxide (R00610, EC 1.5.3.1). Catalysed by sarcosine oxidase: ckrop_1217.
Step 4: Glycine <=> L-Serine. Reaction R00945 (ckrop_0569), as in step 1 of reaction sequence 24.
Step 5: L-Serine <=> Pyruvate. L-Serine <=> Pyruvate + Ammonia (R00220, EC 4.3.1.17, 4.3.1.19). Catalysed by L-serine dehydratase: ckrop_0530; threonine dehydratase: ckrop_1255.

Reaction sequence 63 (genes listed for only part of it):
Step 1: 5-(2-Hydroxyethyl)-4-methylthiazole <=> 4-Methyl-5-(2-phosphooxyethyl)thiazole. Reaction R04448. No gene is listed for this step.
Step 2: New starting compound: 4-Amino-5-hydroxymethyl-2-methylpyrimidine <=> 4-Amino-2-methyl-5-(phosphooxymethyl)pyrimidine. ATP + 4-Amino-5-hydroxymethyl-2-methylpyrimidine <=> ADP + 4-Amino-2-methyl-5-(phosphooxymethyl)pyrimidine (R03471, EC 2.7.1.49). Catalysed by hydroxymethylpyrimidine/phosphomethylpyrimidine kinase: thiD.
Step 3: 4-Amino-2-methyl-5-(phosphooxymethyl)pyrimidine <=> 4-Amino-5-hydroxymethyl-2-methylpyrimidine diphosphate. Reaction R04509 (thiD), as in step 7 of reaction sequence 52.
Step 4: 4-Amino-5-hydroxymethyl-2-methylpyrimidine diphosphate + 4-Methyl-5-(2-phosphooxyethyl)thiazole <=> Thiamin monophosphate. 4-Amino-5-hydroxymethyl-2-methylpyrimidine diphosphate + 4-Methyl-5-(2-phosphooxyethyl)thiazole <=> Diphosphate + Thiamin monophosphate (R03223, EC 2.5.1.3). Catalysed by thiamine-phosphate pyrophosphorylase: ckrop_1710.

Reaction sequence 64 (genes listed for only part of it):
Step 1: Triacylglycerol <=> 1,2-Diacyl-sn-glycerol. Triacylglycerol + H2O <=> 1,2-Diacyl-sn-glycerol + Fatty acid (R02250, EC 3.1.1.3). Catalysed by triacylglycerol lipase: ckrop_0010, ckrop_1815.
Step 2: 1,2-Diacyl-sn-glycerol <=> 1-Acylglycerol. 1,2-Diacyl-sn-glycerol + H2O <=> 1-Acylglycerol + Fatty acid (R02687, EC 3.1.1.3). Catalysed by triacylglycerol lipase: ckrop_0010, ckrop_1815.
Step 3: 1-Acylglycerol <=> Glycerol. Reaction R01351. No gene is listed for this step.

Reaction sequence 65 (genes listed for only part of it):
Step 1: GMP <=> Guanosine. GMP + H2O <=> Guanosine + Orthophosphate (R01227, EC 3.1.3.5). Catalysed by 5'-nucleotidase: ckrop_1301.
Step 2: Guanosine <=> Guanine. Guanosine + Orthophosphate <=> Guanine + alpha-D-Ribose 1-phosphate (R02147, EC 2.4.2.1). Catalysed by purine-nucleoside phosphorylase: deoD; purine-nucleoside/S-methyl-5'-thioadenosine phosphorylase / adenosine deaminase: ckrop_0751.
Step 3: Guanine <=> Xanthine. Reaction R01676. No gene is listed for this step.
Step 4: Xanthine <=> Urate. Reaction R02103 or R02107. No gene is listed for this step.

Reaction sequence 66 (genes listed for only part of it):
Step 1: Lycopene <=> gamma-Carotene (R05341, EC 5.5.1.19). Catalysed by lycopene beta-cyclase: ckrop_0945.
Step 2: gamma-Carotene <=> beta-Carotene (R03824, EC 5.5.1.19). Catalysed by lycopene beta-cyclase: ckrop_0945.
Step 3: beta-Carotene => beta-Cryptoxanthin. Reaction R07558. No gene is listed for this step.
Step 4: beta-Cryptoxanthin => Zeaxanthin. Reaction R07559. No gene is listed for this step.

Further reactions:
Acetoacetyl-[acp] <=> (3R)-3-Hydroxybutanoyl-[acyl-carrier protein]. (3R)-3-Hydroxybutanoyl-[acyl-carrier protein] + NADP+ <=> Acetoacetyl-[acp] + NADPH + H+ (R04533, EC 1.1.1.100). Catalysed by 3-oxoacyl-[acyl-carrier protein] reductase: fabG1 (ckrop_0819), fabG2 (ckrop_1720).
3-Oxohexanoyl-[acp] <=> (3R)-3-Hydroxyhexanoyl-[acyl-carrier protein]. (3R)-3-Hydroxyhexanoyl-[acyl-carrier protein] + NADP+ <=> 3-Oxohexanoyl-[acp] + NADPH + H+ (R04953, EC 1.1.1.100). Catalysed by 3-oxoacyl-[acyl-carrier protein] reductase: fabG1, fabG2.
3-Oxooctanoyl-[acp] <=> (3R)-3-Hydroxyoctanoyl-[acyl-carrier protein]. (3R)-3-Hydroxyoctanoyl-[acyl-carrier protein] + NADP+ <=> 3-Oxooctanoyl-[acp] + NADPH + H+ (R04536, EC 1.1.1.100). Catalysed by 3-oxoacyl-[acyl-carrier protein] reductase: fabG1, fabG2.
3-Oxodecanoyl-[acp] <=> (3R)-3-Hydroxydecanoyl-[acyl-carrier protein]. (3R)-3-Hydroxydecanoyl-[acyl-carrier protein] + NADP+ <=> 3-Oxodecanoyl-[acp] + NADPH (R04534, EC 1.1.1.100). Catalysed by 3-oxoacyl-[acyl-carrier protein] reductase: fabG1, fabG2.
3-Oxododecanoyl-[acp] <=> (3R)-3-Hydroxydodecanoyl-[acyl-carrier protein]. (3R)-3-Hydroxydodecanoyl-[acyl-carrier protein] + NADP+ <=> 3-Oxododecanoyl-[acp] + NADPH + H+ (R04964, EC 1.1.1.100). Catalysed by 3-oxoacyl-[acyl-carrier protein] reductase: fabG1, fabG2.
3-Oxotetradecanoyl-[acp] <=> (3R)-3-Hydroxytetradecanoyl-[acyl-carrier protein]. (3R)-3-Hydroxytetradecanoyl-[acyl-carrier protein] + NADP+ <=> 3-Oxotetradecanoyl-[acp] + NADPH + H+ (R04566, EC 1.1.1.100). Catalysed by 3-oxoacyl-[acyl-carrier protein] reductase: fabG1, fabG2.
3-Oxohexadecanoyl-[acp] <=> (3R)-3-Hydroxypalmitoyl-[acyl-carrier protein]. (3R)-3-Hydroxypalmitoyl-[acyl-carrier protein] + NADP+ <=> 3-Oxohexadecanoyl-[acp] + NADPH + H+ (R04543, EC 1.1.1.100). Catalysed by 3-oxoacyl-[acyl-carrier protein] reductase: fabG1, fabG2.
Acetyl-CoA <=> Malonyl-CoA. ATP + Acetyl-CoA + HCO3- <=> ADP + Orthophosphate + Malonyl-CoA (R00742, EC 6.4.1.2). Catalysed by acetyl-CoA/propionyl-CoA/long-chain acyl-CoA carboxylase, biotin carboxylase, biotin carboxyl carrier protein: accBC.
3-Oxopropanoate <=> 3-Hydroxypropanoate. 3-Hydroxypropanoate + NADP+ <=> 3-Oxopropanoate + NADPH + H+ (R09289, EC 1.1.1.-). Catalysed by 3-hydroxypropanoate dehydrogenase: ckrop_0052.
3-Hydroxypropionyl-CoA <=> Propenoyl-CoA. 3-Hydroxypropionyl-CoA <=> Propenoyl-CoA + H2O (R03045, EC 4.2.1.17). Catalysed by enoyl-CoA hydratase: echA1; 3-hydroxyacyl-CoA dehydrogenase / enoyl-CoA hydratase / 3-hydroxybutyryl-CoA epimerase: fadB1.
Pyruvate <=> Oxaloacetate. ATP + Pyruvate + HCO3- <=> ADP + Orthophosphate + Oxaloacetate (R00344, EC 6.4.1.1). Catalysed by pyruvate carboxylase: pyc (ckrop_0286).
(2S)-Ethylmalonyl-CoA <=> (2R)-Ethylmalonyl-CoA (R09979, EC 5.1.99.1). Catalysed by methylmalonyl-CoA/ethylmalonyl-CoA epimerase: ckrop_1271.
2-Oxoglutarate <=> L-Glutamate. L-Glutamate + NADP+ + H2O <=> 2-Oxoglutarate + Ammonia + NADPH + H+ (R00248, EC 1.4.1.13, 1.4.1.4). Catalysed by glutamate dehydrogenase (NADP+): ckrop_0600; glutamate synthase (NADPH) large chain: gltB (ckrop_0050); glutamate synthase (NADPH) small chain: gltD (ckrop_0051).
D-Erythrose 4-phosphate + Glycerone phosphate <=> Sedoheptulose 1,7-bisphosphate. Sedoheptulose 1,7-bisphosphate <=> Glycerone phosphate + D-Erythrose 4-phosphate (R01829, EC 4.1.2.13). Catalysed by fructose-bisphosphate aldolase, class I: fda.
5'-Methylthioadenosine <=> 5-Methylthio-D-ribose. 5'-Methylthioadenosine + H2O <=> Adenine + 5-Methylthio-D-ribose (R01401, EC 3.2.2.9). Catalysed by adenosylhomocysteine nucleosidase: ckrop_1508.
5'-Methylthioadenosine <=> S-Methyl-5-thio-D-ribose 1-phosphate. 5'-Methylthioadenosine + Orthophosphate <=> Adenine + S-Methyl-5-thio-D-ribose 1-phosphate (R01402, EC 2.4.2.28). Catalysed by purine-nucleoside/S-methyl-5'-thioadenosine phosphorylase / adenosine deaminase: ckrop_0751.
Dolichyl phosphate D-mannose + [Protein]-L-serine <=> (Man)1 (Ser/Thr)1. Dolichyl phosphate D-mannose + [Protein]-L-serine <=> Dolichyl phosphate + G13027 (R07620, EC 2.4.1.109). Catalysed by dolichyl-phosphate-mannose-protein mannosyltransferase: ckrop_0513.
5-Oxopentanoate <=> Glutarate. 5-Oxopentanoate + NAD+ + H2O <=> Glutarate + NADH + H+ (R02401, EC 1.2.1.20). Catalysed by succinate-semialdehyde dehydrogenase / glutarate-semialdehyde dehydrogenase: ckrop_0140, ckrop_0179.

Name of this pathway: Metabolic pathways - Corynebacterium kroppenstedtii
KEGG pathway ckp01100
